Glycine, serine and threonine metabolism in Clostridiales bacterium UBA643
Subsystem of 1951596.0 (lanl/friendlyNets), a genome-scale metabolic model of Clostridiales bacterium UBA643. It holds 17 reactions and 18 genes.
The model file names no subsystems; reactions are grouped by the subsystem or pathway that their identifiers have in BiGG, VMH, KEGG or MetaCyc, so a group may be only a fragment of its pathway.

reaction | equation | compartment | EC | gene rule | PMID
ATP:L-aspartate 4-phosphotransferase | ATP + L-Aspartate <=> 4-Phospho-L-aspartate + ADP | cytosol | 2.7.2.4 | NLM07908.1 | -
L-Aspartate-4-semialdehyde:NADP+ oxidoreductase (phosphorylating) | NADPH + H+ + 4-Phospho-L-aspartate => NADP + Phosphate + L-Aspartate4-semialdehyde | cytosol | 1.2.1.11 | NLM07806.1 | -
L-Homoserine:NAD+ oxidoreductase | L-Homoserine + NAD <=> NADH + H+ + L-Aspartate4-semialdehyde | cytosol | 1.1.1.3 | NLM07560.1 or NLM08434.1 | -
L-Homoserine:NADP+ oxidoreductase | NADP + L-Homoserine <=> NADPH + H+ + L-Aspartate4-semialdehyde | cytosol | 1.1.1.3 | NLM07560.1 or NLM08434.1 | -
ATP:(R)-glycerate 3-phosphotransferase | Glycerate + ATP => 3-Phosphoglycerate + ADP + H+ | cytosol | 2.7.1.31 | NLM07745.1 | -
3-Phospho-D-glycerate:NAD+ 2-oxidoreductase | NAD + 3-Phosphoglycerate <=> 3-Phosphonooxypyruvate + NADH + H+ | cytosol | 1.1.1.95 | NLM07747.1 or NLM09024.1 or NLM08247.1 | -
3-Phosphoserine:2-oxoglutarate aminotransferase | 2-Oxoglutarate + phosphoserine <=> L-Glutamate + 3-Phosphonooxypyruvate | cytosol | 2.6.1.52 | NLM09025.1 | -
O-phospho-L-serine phosphohydrolase | phosphoserine + H2O => Phosphate + L-Serine | cytosol | 3.1.3.3 | NLM07439.1 | -
L-serine ammonia-lyase | L-Serine => NH3 + Pyruvate | cytosol | 4.2.1.13, 4.3.1.17, 4.3.1.19 | NLM08205.1 | -
5,10-Methylenetetrahydrofolate:glycine hydroxymethyltransferase | H2O + Glycine + 5-10-Methylenetetrahydrofolate <=> Tetrahydrofolate + L-Serine | cytosol | 2.1.2.1 | NLM08442.1 | -
O-phospho-L-homoserine phosphate-lyase (adding water;L-threonine-forming) | O-Phospho-L-homoserine + H2O => Phosphate + L-Threonine | cytosol | 4.2.3.1, 4.2.99.2 | NLM09117.1 | -
L-threonine ammonia-lyase (2-oxobutanoate-forming) | L-Threonine => 2-Oxobutyrate + NH3 | cytosol | 4.3.1.19 | NLM08205.1 | -
L-threonine acetaldehyde-lyase (glycine-forming) | L-Threonine <=> Glycine + Acetaldehyde | cytosol | 4.1.2.5 | NLM08582.1 | -
glycine:lipoylprotein oxidoreductase (decarboxylating and acceptor-aminomethylating) | Lipoylprotein + Glycine + H+ => S-Aminomethyldihydrolipoylprotein + CO2 | cytosol | 1.4.4.2 | NLM07700.1 or NLM07699.1 | -
L-Allothreonine acetaldehyde-lyase | L-Allothreonine <=> Glycine + Acetaldehyde | cytosol | 4.1.2.48, 4.1.2.49, 4.1.2.5 | NLM08582.1 | -
Succinyl-CoA:glycine C-succinyl-transferase(decarboxylating) | Glycine + H+ + Succinyl-CoA => CoA + CO2 + 5-Aminolevulinate | cytosol | 2.3.1.37 | - | -
choline dehydrogenase | Choline + NAD <=> Betaine aldehyde + NADH + H+ | cytosol | 1.1.1.1 | NLM08789.1 or NLM07746.1 | -